L-homocysteine biosynthesis in an organism or community that the file does not name
Subsystem of filtered-Reactions.tbl (DriesClose/Validation-PaRMMoSaHN), a genome-scale metabolic model of an organism or community that the file does not name. It holds 3 reactions and 2 genes.

reaction | equation | compartment | EC | gene rule | PMID
rxn00453_c0: O-acetyl-L-homoserine:methanethiol 3-amino-3-carboxypropyltransferase | MTTL + O-Acetyl-L-homoserine -> H+ + L-Methionine + Acetate | cytosol | 2.5.1.49 | NOEMGP_01710 | -
rxn00952_c0: O-acetyl-L-homoserine:hydrogen sulfide S-(3-amino-3-carboxypropyl)transferase | O-Acetyl-L-homoserine + H2S -> Acetate + Homocysteine | cytosol | 2.5.1.49 | NOEMGP_01710 | -
rxn05733_c0: O3-acetyl-L-serine:thiosulfate 2-amino-2-carboxyethyltransferase (reducing, L-cysteine-forming) | O-Acetyl-L-serine + H2S2O3 + trdrd -> H+ + Acetate + L-Cysteine + Sulfite + trdox | cytosol | 2.5.1.49 | NOEMGP_01710 or NOEMGP_05160 | -